Biosynthesis of antibiotics in Rhodotorula toruloides NP11 (part 1 of 2)
Subsystem of Rhodosporidium toruloides-GEM_v1.3.0 (ranaabarghout/kinGEMs), a genome-scale metabolic model of Rhodotorula toruloides NP11. It holds 276 reactions and 190 genes.
The model file names no subsystems; reactions are grouped by the subsystem or pathway that their identifiers have in BiGG, VMH, KEGG or MetaCyc, so a group may be only a fragment of its pathway.

1. 2-deoxy-D-arabino-heptulosonate 7-phosphate synthetase, EC 2.5.1.54
   D-erythrose 4-phosphate + H2O + phosphoenolpyruvate → 7-phospho-2-dehydro-3-deoxy-D-arabino-heptonic acid + phosphate  (mitochondrion)
   Genes: RHTO_02272 or RHTO_03757
   Rhea 14717; KEGG R01826; MetaNetX MNXR97218
   Note: Included by getModelFromHomology

2. 2-oxo-4-methyl-3-carboxypentanoate decarboxylation, EC 2.6.1.42
   (2S)-2-isopropyl-3-oxosuccinate + H+ → 4-methyl-2-oxopentanoate + CO2  (cytoplasm)
   Genes: RHTO_05760
   Rhea 25078; KEGG R01652; MetaNetX MNXR102180
   Note: Included by getModelFromHomology

3. 4-methyl-2-oxopentanoate decarboxylase, EC 4.1.1.-
   4-methyl-2-oxopentanoate + H+ → 3-methylbutanal + CO2  (cytoplasm)
   Genes: RHTO_00098
   MetaNetX MNXR137950
   Note: Identified from homology to Yarrowia lipolytica

4. aldehyde dehydrogenase (isoamyl alcohol, NAD), EC 1.1.1.-, 1.1.1.1, 1.1.1.284
   3-methylbutanal + H+ + NADH → isoamylol + NAD  (cytoplasm)
   Genes: RHTO_03062 or RHTO_03098 or RHTO_03559
   Rhea 18529; KEGG R05685; MetaNetX MNXR138038
   Note: Included by getModelFromHomology

5. aldehyde dehydrogenase (isoamyl alcohol, NADP), EC 1.1.1.2
   3-methylbutanal + H+ + NADPH → isoamylol + NADP(+)  (cytoplasm)
   Genes: RHTO_01922 or RHTO_01930 or RHTO_07249 or RHTO_07889
   Rhea 18525; KEGG R05686; MetaNetX MNXR138039
   Note: Included by getModelFromHomology

6. aldehyde dehydrogenase (acetaldehyde, NADP), EC 1.2.1.4
   acetaldehyde + H2O + NADP(+) → acetate + 2 H+ + NADPH  (cytoplasm)
   Genes: RHTO_04310 or RHTO_04425 or RHTO_05838
   Rhea 25298; KEGG R00711; MetaNetX MNXR95750
   Note: Included by getModelFromHomology

7. acetyl-CoA synthetase, EC 6.2.1.1
   acetate + ATP + CoA → acetyl-CoA + AMP + diphosphate  (cytoplasm)
   Genes: RHTO_08027
   Rhea 23176; KEGG R00235; MetaNetX MNXR95413
   Note: Included by getModelFromHomology

8. acetyl-CoA C-acetyltransferase, EC 2.3.1.9
   2 acetyl-CoA → acetoacetyl-CoA + CoA  (cytoplasm)
   Genes: RHTO_02048
   Rhea 21036; KEGG R00238; MetaNetX MNXR95194
   Note: Included by getModelFromHomology

9. hydroxymethylglutaryl CoA synthase, EC 2.3.3.10
   acetoacetyl-CoA + acetyl-CoA + H2O → 3-hydroxy-3-methylglutaryl-CoA + CoA + H+  (cytoplasm)
   Genes: RHTO_02305
   Rhea 10188; KEGG R01978; MetaNetX MNXR100660;MNXR107257
   Note: Included by getModelFromHomology

10. hydroxymethylglutaryl CoA reductase, EC 1.1.1.34
   3-hydroxy-3-methylglutaryl-CoA + 2 H+ + 2 NADPH → (R)-mevalonate + CoA + 2 NADP(+)  (cytoplasm)
   Genes: RHTO_04045
   Rhea 15989; KEGG R02082; MetaNetX MNXR100659;MNXR107304;MNXR141048
   Note: Included by getModelFromHomology

11. mevalonate kinase (atp), EC 2.7.1.36
   (R)-mevalonate + ATP → (R)-5-phosphomevalonic acid + ADP + H+  (cytoplasm)
   Genes: RHTO_02122
   Rhea 17065; KEGG R02245; MetaNetX MNXR101495;MNXR141925
   Note: Identified by MENECO to produce biomass components

12. phosphomevalonate kinase, EC 2.7.4.2
   (R)-5-phosphomevalonic acid + ATP → (R)-5-diphosphomevalonic acid + ADP  (cytoplasm)
   Genes: RHTO_02073
   Rhea 16341; KEGG R03245; MetaNetX MNXR103043
   Note: Included by getModelFromHomology

13. mevalonate pyrophoshate decarboxylase, EC 4.1.1.33
   (R)-5-diphosphomevalonic acid + ATP → ADP + CO2 + isopentenyl diphosphate + phosphate  (cytoplasm)
   Genes: RHTO_06005
   Rhea 23732; KEGG R01121; MetaNetX MNXR97776
   Note: Included by getModelFromHomology

14. dimethylallyltranstransferase, EC 2.5.1.1, 2.5.1.10
   isopentenyl diphosphate + prenyl diphosphate(3-) → diphosphate + geranyl diphosphate  (cytoplasm)
   Genes: RHTO_01660
   Rhea 22408; KEGG R01658; MetaNetX MNXR97512
   Note: Included by getModelFromHomology

15. geranyltranstransferase, EC 2.5.1.1, 2.5.1.10
   geranyl diphosphate + isopentenyl diphosphate → farnesyl diphosphate + diphosphate  (cytoplasm)
   Genes: RHTO_01660
   Rhea 19361; KEGG R02003; MetaNetX MNXR99634
   Note: Included by getModelFromHomology

16. farnesyltranstransferase, EC 2.5.1.-, 2.5.1.1, 2.5.1.10, 2.5.1.29
   farnesyl diphosphate + isopentenyl diphosphate → geranylgeranyl diphosphate + diphosphate  (cytoplasm)
   Genes: RHTO_02504
   Rhea 17653; KEGG R02061; MetaNetX MNXR99650
   Note: Included by getModelFromHomology

17. squalene synthase, EC 2.5.1.21
   2 farnesyl diphosphate + H+ + NADPH → 2 diphosphate + NADP(+) + squalene  (cytoplasm)
   Genes: RHTO_02590
   Rhea 32295; KEGG R06223; MetaNetX MNXR104529
   Note: Included by getModelFromHomology

18. aldehyde dehydrogenase (indole-3-acetaldehyde, NADP), EC 1.2.1.4
   H2O + indol-3-ylacetaldehyde + NADP(+) → 2 H+ + indole-3-acetate + NADPH  (cytoplasm)
   Genes: RHTO_04310 or RHTO_04425 or RHTO_05838
   MetaNetX MNXR95746
   Note: Included by getModelFromHomology

19. C-3 sterol dehydrogenase, EC 1.1.1.170
   NADP(+) + zymosterol intermediate 1c → CO2 + H+ + NADPH + zymosterol intermediate 2  (cytoplasm)
   Genes: RHTO_05176
   Note: Included by getModelFromHomology

20. C-3 sterol keto reductase (zymosterol), EC 1.1.1.270
   H+ + NADPH + zymosterol intermediate 2 → NADP(+) + zymosterol  (cytoplasm)
   Genes: RHTO_07171
   Rhea 33459; MetaNetX MNXR123719
   Note: Identified by MENECO to produce biomass components

21. glucose 6-phosphate dehydrogenase, EC 1.1.1.49
   D-glucose 6-phosphate + NADP(+) → 6-O-phosphono-D-glucono-1,5-lactone + H+ + NADPH  (cytoplasm)
   Genes: RHTO_07853
   Rhea 15841; KEGG R00835; MetaNetX MNXR99907
   Note: Included by getModelFromHomology

22. 6-phosphogluconolactonase, EC 3.1.1.31
   6-O-phosphono-D-glucono-1,5-lactone + H2O → 6-phospho-D-gluconate + H+  (cytoplasm)
   Genes: RHTO_07939
   Rhea 12556; KEGG R02035; MetaNetX MNXR102539
   Note: Included by getModelFromHomology

23. phosphogluconate dehydrogenase, EC 1.1.1.44
   6-phospho-D-gluconate + NADP(+) → CO2 + D-ribulose 5-phosphate + NADPH  (cytoplasm)
   Genes: RHTO_02788
   Rhea 10116; KEGG R01528; MetaNetX MNXR100389
   Note: Included by getModelFromHomology

24. ribose-5-phosphate isomerase, EC 5.3.1.6
   D-ribulose 5-phosphate → ribose-5-phosphate  (cytoplasm)
   Genes: RHTO_06311
   KEGG R01056; MetaNetX MNXR104084;MNXR106809
   Note: Included by getModelFromHomology

25. phosphoribosylpyrophosphate synthetase, EC 2.7.6.1
   ATP + ribose-5-phosphate → AMP + H+ + PRPP  (cytoplasm)
   Genes: RHTO_02591 or RHTO_04328
   KEGG R01049; MetaNetX MNXR103215;MNXR106802
   Note: Included by getModelFromHomology

26. anthranilate phosphoribosyltransferase, EC 2.4.2.18
   anthranilate + PRPP → diphosphate + N-(5-phospho-beta-D-ribosyl)anthranilate  (cytoplasm)
   Genes: RHTO_07763
   Rhea 11768; KEGG R01073; MetaNetX MNXR95842
   Note: Included by getModelFromHomology

27. phosphoribosylanthranilate isomerase, EC 5.3.1.24
   N-(5-phospho-beta-D-ribosyl)anthranilate → 1-(2-carboxyphenylamino)-1-deoxy-D-ribulose 5-phosphate  (cytoplasm)
   Genes: RHTO_02564
   Rhea 21540; KEGG R03509; MetaNetX MNXR103156
   Note: Identified from homology to Yarrowia lipolytica

28. indole-3-glycerol-phosphate synthase, EC 4.1.1.48, 4.1.3.27
   1-(2-carboxyphenylamino)-1-deoxy-D-ribulose 5-phosphate + H+ → 1-C-(indol-3-yl)glycerol 3-phosphate + CO2 + H2O  (cytoplasm)
   Genes: RHTO_02564
   Rhea 23476; KEGG R03508; MetaNetX MNXR100814
   Note: Included by getModelFromHomology

29. tryptophan synthase (indoleglycerol phosphate), EC 4.2.1.20
   1-C-(indol-3-yl)glycerol 3-phosphate + L-serine → glyceraldehyde 3-phosphate + H2O + L-tryptophan  (cytoplasm)
   Genes: RHTO_04213 or RHTO_04214
   Rhea 10532; KEGG R02722; MetaNetX MNXR104343;MNXR132685
   Note: Included by getModelFromHomology

30. glyceraldehyde-3-phosphate dehydrogenase, EC 1.2.1.12
   glyceraldehyde 3-phosphate + NAD + phosphate → 1,3-bisphospho-D-glycerate + H+ + NADH  (cytoplasm)
   Genes: RHTO0S_19e00408g or RHTO_01292 or RHTO_03746
   Rhea 10300; KEGG R01061; MetaNetX MNXR100040
   Note: Included by getModelFromHomology

31. diphosphoglyceromutase, EC 5.4.2.11
   1,3-bisphospho-D-glycerate → 2,3-bisphospho-D-glyceric acid + H+  (cytoplasm)
   Genes: RHTO_07773
   Rhea 17765; KEGG R01662; MetaNetX MNXR107112
   Note: Included by getModelFromHomology

32. phosphoglycerate kinase, EC 2.7.2.3
   1,3-bisphospho-D-glycerate + ADP → 3-phosphonato-D-glycerate(3-) + ATP  (cytoplasm)
   Genes: RHTO0S_30e00254g or RHTO_00033
   Rhea 14801; KEGG R01512; MetaNetX MNXR102538
   Note: Included by getModelFromHomology

33. phosphoglycerate dehydrogenase, EC 1.1.1.399, 1.1.1.95
   3-phosphonato-D-glycerate(3-) + NAD → 3-phospho-hydroxypyruvate + H+ + NADH  (cytoplasm)
   Genes: RHTO_00279 or RHTO_07093
   Rhea 12641; KEGG R01513; MetaNetX MNXR102527
   Note: Included by getModelFromHomology

34. phosphoserine transaminase, EC 2.6.1.52
   3-phospho-hydroxypyruvate + L-glutamate → 2-oxoglutarate + 3-phospho-serine  (cytoplasm)
   Genes: RHTO_03027
   Rhea 14329; KEGG R04173; MetaNetX MNXR103225
   Note: Included by getModelFromHomology

35. aspartate transaminase, EC 2.6.1.1
   2-oxoglutarate + L-aspartate → L-glutamate + oxaloacetate  (cytoplasm)
   Genes: RHTO_00425
   Rhea 21824; KEGG R00355; MetaNetX MNXR96079
   Note: Included by getModelFromHomology

36. 2-aminoadipate transaminase, EC 2.6.1.39, 2.6.1.57, 2.6.1.7
   2-oxoadipic acid + L-glutamate → 2-oxoglutarate + L-2-aminoadipate  (cytoplasm)
   Genes: RHTO_07353
   Rhea 12601; KEGG R01939; MetaNetX MNXR95160
   Note: Included by getModelFromHomology

37. glutamate synthase (NADH2), EC 1.4.1.14
   2-oxoglutarate + H+ + L-glutamine + NADH → 2 L-glutamate + NAD  (cytoplasm)
   Genes: RHTO_00025
   Rhea 13753; KEGG R00093; MetaNetX MNXR100289
   Note: Included by getModelFromHomology

38. glutamate 5-kinase, EC 2.7.2.11
   ATP + L-glutamate → ADP + L-gamma-glutamyl phosphate  (cytoplasm)
   Genes: RHTO_02811
   Rhea 14877; KEGG R00239; MetaNetX MNXR100277
   Note: Included by getModelFromHomology

39. glutamate-5-semialdehyde dehydrogenase, EC 1.2.1.41
   H+ + L-gamma-glutamyl phosphate + NADPH → L-glutamic 5-semialdehyde + NADP(+) + phosphate  (cytoplasm)
   Genes: RHTO_05993
   Rhea 19541; KEGG R03313; MetaNetX MNXR99896
   Note: Included by getModelFromHomology

40. isocitrate dehydrogenase (NADP), EC 1.1.1.42
   isocitrate + NADP(+) → 2-oxoglutarate + CO2 + NADPH  (cytoplasm)
   Genes: RHTO_04315
   Rhea 19629; KEGG R00267; MetaNetX MNXR100781;MNXR115983
   Note: Included by getModelFromHomology

41. isoleucine transaminase, EC 2.6.1.42
   2-oxoglutarate + L-isoleucine → (S)-3-methyl-2-oxopentanoate + L-glutamate  (cytoplasm)
   Genes: RHTO_05760
   Rhea 24801; KEGG R02199; MetaNetX MNXR96228
   Note: Included by getModelFromHomology

42. 3-methyl-2-oxopentanoate decarboxylase, EC 4.1.1.-, 4.1.1.1, 4.1.1.43, 4.1.1.74
   (S)-3-methyl-2-oxopentanoate + H+ → 2-methylbutanal + CO2  (cytoplasm)
   Genes: RHTO_00098
   Rhea 21108; KEGG R03894; MetaNetX MNXR94925
   Note: Included by getModelFromHomology

43. aldehyde dehydrogenase (2-methylbutanol, NAD), EC 1.1.1.-, 1.1.1.1, 1.1.1.284
   2-methylbutanal + H+ + NADH → 2-methylbutanol + NAD  (cytoplasm)
   Genes: RHTO_03062 or RHTO_03098 or RHTO_03559
   MetaNetX MNXR95716
   Note: Included by getModelFromHomology

44. aldehyde dehydrogenase (2-methylbutanol, NADP), EC 1.1.1.-, 1.1.1.2
   2-methylbutanal + H+ + NADPH → 2-methylbutanol + NADP(+)  (cytoplasm)
   Genes: RHTO_00641 or RHTO_01922 or RHTO_01930 or RHTO_03963 or RHTO_06555 or RHTO_07249 or RHTO_07889
   MetaNetX MNXR95717
   Note: Included by getModelFromHomology

45. prephenate dehydrogenase (NADP), EC 1.3.1.13
   NADP(+) + prephenate → 3-(4-hydroxyphenyl)pyruvate + CO2 + NADPH  (cytoplasm)
   Genes: RHTO_05944
   Rhea 21640; KEGG R01730; MetaNetX MNXR103122
   Note: Included by getModelFromHomology

46. tyrosine transaminase, EC 2.6.1.39, 2.6.1.57
   3-(4-hydroxyphenyl)pyruvate + L-glutamate → 2-oxoglutarate + L-tyrosine  (cytoplasm)
   Genes: RHTO_00143 or RHTO_07034
   Rhea 15093; KEGG R00734; MetaNetX MNXR105000
   Note: Identified by MENECO to produce biomass components

47. L-erythro-4-hydroxyglutamate:2-oxoglutarate aminotransferase, EC 2.6.1.1
   2-oxoglutarate + erythro-4-hydroxy-L-glutamic acid → 4-hydroxy-2-oxoglutarate + L-glutamate  (cytoplasm)
   Genes: RHTO_00425
   MetaNetX MNXR97908
   Note: Included by getModelFromHomology

48. histidinol-phosphate transaminase, EC 2.6.1.9
   3-(imidazol-4-yl)-2-oxopropyl dihydrogen phosphate + L-glutamate → 2-oxoglutarate + L-histidinol phosphate  (cytoplasm)
   Genes: RHTO_06254
   Rhea 23744; KEGG R03243; MetaNetX MNXR95852
   Note: Included by getModelFromHomology

49. leucine transaminase, EC 2.6.1.42
   2-oxoglutarate + L-leucine → 4-methyl-2-oxopentanoate + L-glutamate  (cytoplasm)
   Genes: RHTO_05760
   Rhea 18321; KEGG R01090; MetaNetX MNXR96229
   Note: Included by getModelFromHomology

50. saccharopine dehydrogenase (NADP, L-glutamate forming), EC 1.5.1.10
   H+ + L-allysine + L-glutamate + NADPH → H2O + L-saccharopine + NADP(+)  (cytoplasm)
   Genes: RHTO_04540
   Rhea 10020; KEGG R02315; MetaNetX MNXR104236
   Note: Included by getModelFromHomology

51. saccharopine dehydrogenase (NAD, L-lysine forming), EC 1.5.1.7
   H2O + L-saccharopine + NAD → 2-oxoglutarate + H+ + L-lysine + NADH  (cytoplasm)
   Genes: RHTO_03579
   Rhea 12440; KEGG R00715; MetaNetX MNXR104237
   Note: Included by getModelFromHomology

52. ornithine transaminase, EC 2.6.1.13
   2-oxoglutarate + ornithine → L-glutamate + L-glutamic 5-semialdehyde  (cytoplasm)
   Genes: RHTO_02358
   Rhea 25160; KEGG R00667; MetaNetX MNXR102220
   Note: Included by getModelFromHomology

53. phenylalanine transaminase, EC 2.6.1.39, 2.6.1.57
   2-oxoglutarate + L-phenylalanine → keto-phenylpyruvate + L-glutamate  (cytoplasm)
   Genes: RHTO_00143 or RHTO_07034
   Rhea 25152; MetaNetX MNXR126234
   Note: Identified by MENECO to produce biomass components

54. tryptophan transaminase, EC 2.6.1.57, 2.6.1.7
   keto-phenylpyruvate + L-tryptophan → indole-3-pyruvate + L-phenylalanine  (cytoplasm)
   Genes: RHTO_07034
   Rhea 13741; MetaNetX MNXR125745
   Note: Identified by MENECO to produce biomass components

55. indole-3-pyruvate decarboxylase, EC 4.1.1.-, 4.1.1.1, 4.1.1.43, 4.1.1.74
   H+ + indole-3-pyruvate → CO2 + indol-3-ylacetaldehyde  (cytoplasm)
   Genes: RHTO_00098
   Rhea 18017; KEGG R01974; MetaNetX MNXR100837
   Note: Included by getModelFromHomology

56. aldehyde dehydrogenase (tryptophol, NAD), EC 1.1.1.-, 1.1.1.1, 1.1.1.284
   H+ + indol-3-ylacetaldehyde + NADH → NAD + tryptophol  (cytoplasm)
   Genes: RHTO_03062 or RHTO_03098 or RHTO_03559
   Rhea 14873; KEGG R02679; MetaNetX MNXR95724
   Note: Included by getModelFromHomology

57. phenylalanine transaminase, EC 2.6.1.57, 2.6.1.7
   L-phenylalanine + pyruvate → keto-phenylpyruvate + L-alanine  (cytoplasm)
   Genes: RHTO_07034
   Rhea 13053; MetaNetX MNXR125716
   Note: Identified by MENECO to produce biomass components

58. alanine glyoxylate aminotransferase, EC 2.6.1.44
   glyoxylate + L-alanine → L-glycine + pyruvate  (cytoplasm)
   Genes: RHTO_05191
   Rhea 24248; KEGG R00369; MetaNetX MNXR95618
   Note: Included by getModelFromHomology

59. phosphoribosylglycinamidine synthetase, EC 6.3.3.1, 6.3.4.13
   5-phosphoribosylamine + ATP + L-glycine → 5-phospho-ribosyl-glycineamide + ADP + H+ + phosphate  (cytoplasm)
   Genes: RHTO_01050
   KEGG R04144; MetaNetX MNXR103139
   Note: Included by getModelFromHomology

60. glycinamide ribotide transformylase, EC 2.1.2.2
   10-formyl-THF + 5-phospho-ribosyl-glycineamide → 5'-phosphoribosyl-N-formylglycineamide + H+ + THF  (cytoplasm)
   Genes: RHTO_01888
   Rhea 15053; MetaNetX MNXR99623
   Note: Included by getModelFromHomology

61. 5'-phosphoribosylformyl glycinamidine synthetase, EC 6.3.5.3
   5'-phosphoribosyl-N-formylglycineamide + ATP + H2O + L-glutamine → 5'-phosphoribosyl-N-formylglycineamidine + ADP + H+ + L-glutamate + phosphate  (cytoplasm)
   Genes: RHTO_02389
   KEGG R04463; MetaNetX MNXR139278
   Note: Included by getModelFromHomology

62. phopshoribosylaminoimidazole synthetase, EC 6.3.3.1, 6.3.4.13
   5'-phosphoribosyl-N-formylglycineamidine + ATP → 5'-phosphoribosyl-5-aminoimidazole + ADP + 2 H+ + phosphate  (cytoplasm)
   Genes: RHTO_01050
   KEGG R04208; MetaNetX MNXR139261
   Note: Included by getModelFromHomology

63. glycine hydroxymethyltransferase, EC 2.1.2.1
   L-serine + THF → 5,10-methylenetetrahydrofolate + H2O + L-glycine  (cytoplasm)
   Genes: RHTO_04131
   Rhea 15481; MetaNetX MNXR100142;MNXR124474
   Note: Included by getModelFromHomology

64. pyruvate decarboxylase, EC 4.1.1.-, 4.1.1.1, 4.1.1.43, 4.1.1.74
   H+ + pyruvate → acetaldehyde + CO2  (cytoplasm)
   Genes: RHTO_00098
   Rhea 45484; KEGG R00224; MetaNetX MNXR103379
   Note: Included by getModelFromHomology

65. acetaldehyde condensation, EC 4.1.1.-, 4.1.1.1, 4.1.1.43, 4.1.1.74
   2 acetaldehyde → (R)-acetoin  (cytoplasm)
   Genes: RHTO_00098
   MetaNetX MNXR95211;MNXR123640
   Note: Included by getModelFromHomology

66. pyruvate decarboxylase (acetoin-forming), EC 4.1.1.-, 4.1.1.1, 4.1.1.43, 4.1.1.74
   acetaldehyde + H+ + pyruvate → (R)-acetoin + CO2  (cytoplasm)
   Genes: RHTO_00098
   MetaNetX MNXR103380;MNXR123129
   Note: Included by getModelFromHomology

67. alcohol dehydrogenase, (acetaldehyde to ethanol), EC 1.1.1.1
   acetaldehyde + H+ + NADH → ethanol + NAD  (cytoplasm)
   Genes: RHTO_03062 or RHTO_03098
   Rhea 25290; KEGG R00754; MetaNetX MNXR95725
   Note: Included by getModelFromHomology

68. alcohol dehydrogenase (ethanol to acetaldehyde), EC 1.1.1.1
   ethanol + NAD → acetaldehyde + H+ + NADH  (cytoplasm)
   Genes: RHTO_03062
   Rhea 25290; KEGG R00754; MetaNetX MNXR95725
   Note: Included by getModelFromHomology

69. tyrosine transaminase, EC 2.6.1.57, 2.6.1.7
   3-(4-hydroxyphenyl)pyruvate + L-alanine → L-tyrosine + pyruvate  (cytoplasm)
   Genes: RHTO_07034
   KEGG R09254; MetaNetX MNXR112689
   Note: Identified by MENECO to produce biomass components

70. tryptophan transaminase, EC 2.6.1.39, 2.6.1.57
   2-oxoglutarate + L-tryptophan → indole-3-pyruvate + L-glutamate  (cytoplasm)
   Genes: RHTO_00143 or RHTO_07034
   Rhea 14093; KEGG R00684; MetaNetX MNXR104947
   Note: Identified by MENECO to produce biomass components

71. valine transaminase, EC 2.6.1.42
   2-oxoglutarate + L-valine → 3-methyl-2-oxobutanoate + L-glutamate  (cytoplasm)
   Genes: RHTO_05760
   Rhea 24813; KEGG R01214; MetaNetX MNXR96230
   Note: Included by getModelFromHomology

72. 3-methyl-2-oxobutanoate decarboxylase, EC 4.1.1.-, 4.1.1.1, 4.1.1.43, 4.1.1.74
   3-methyl-2-oxobutanoate + H+ → CO2 + isobutyraldehyde  (cytoplasm)
   Genes: RHTO_00098
   MetaNetX MNXR94922
   Note: Included by getModelFromHomology

73. aldehyde dehydrogenase (isobutyl alcohol, NAD), EC 1.1.1.-, 1.1.1.1, 1.1.1.284
   H+ + isobutyraldehyde + NADH → isobutanol + NAD  (cytoplasm)
   Genes: RHTO_03062 or RHTO_03098 or RHTO_03559
   MetaNetX MNXR95718
   Note: Included by getModelFromHomology

74. aldehyde dehydrogenase (isobutyl alcohol, NADP), EC 1.1.1.2
   H+ + isobutyraldehyde + NADPH → isobutanol + NADP(+)  (cytoplasm)
   Genes: RHTO_01922 or RHTO_01930 or RHTO_07249 or RHTO_07889
   MetaNetX MNXR95719
   Note: Included by getModelFromHomology

75. L-aminoadipate-semialdehyde dehydrogenase (NADPH), EC 1.2.1.31, 1.2.1.95, 2.7.8.7
   ATP + H+ + L-2-aminoadipate + NADPH → AMP + diphosphate + L-allysine + NADP(+)  (cytoplasm)
   Genes: RHTO_01494 and RHTO_06911
   Rhea 46936; MetaNetX MNXR95156
   Note: Identified by MENECO to produce biomass components

76. phosphoenolpyruvate carboxykinase, EC 4.1.1.49
   ATP + oxaloacetate → ADP + CO2 + phosphoenolpyruvate  (cytoplasm)
   Genes: RHTO_07480
   Rhea 18617; KEGG R00341; MetaNetX MNXR103099
   Note: Included by getModelFromHomology

77. 3-deoxy-D-arabino-heptulosonate 7-phosphate synthetase, EC 2.5.1.54
   D-erythrose 4-phosphate + H2O + phosphoenolpyruvate → 7-phospho-2-dehydro-3-deoxy-D-arabino-heptonic acid + phosphate  (cytoplasm)
   Genes: RHTO_02272 or RHTO_03757
   Rhea 14717; KEGG R01826; MetaNetX MNXR97218
   Note: Included by getModelFromHomology

78. 3-dehydroquinate synthase, EC 1.1.1.25, 2.5.1.19, 2.7.1.71, 4.2.1.10, 4.2.3.4
   7-phospho-2-dehydro-3-deoxy-D-arabino-heptonic acid → 3-dehydroquinate + phosphate  (cytoplasm)
   Genes: RHTO_01057
   Rhea 21968; KEGG R03083; MetaNetX MNXR97447
   Note: Included by getModelFromHomology

79. 3-dehydroquinate dehydratase, EC 1.1.1.25, 2.5.1.19, 2.7.1.71, 4.2.1.10, 4.2.3.4
   3-dehydroquinate → 3-dehydroshikimate + H2O  (cytoplasm)
   Genes: RHTO_01057
   Rhea 21096; KEGG R03084; MetaNetX MNXR97449;MNXR125552
   Note: Included by getModelFromHomology

80. shikimate dehydrogenase, EC 1.1.1.25, 2.5.1.19, 2.7.1.71, 4.2.1.10, 4.2.3.4
   3-dehydroshikimate + H+ + NADPH → NADP(+) + shikimate  (cytoplasm)
   Genes: RHTO_01057
   Rhea 17737; KEGG R02413; MetaNetX MNXR104378
   Note: Included by getModelFromHomology

81. shikimate kinase, EC 1.1.1.25, 2.5.1.19, 2.7.1.71, 4.2.1.10, 4.2.3.4
   ATP + shikimate → 3-phosphoshikimic acid + ADP + H+  (cytoplasm)
   Genes: RHTO_01057
   Rhea 13121; KEGG R02412; MetaNetX MNXR104379
   Note: Included by getModelFromHomology

82. 3-phosphoshikimate 1-carboxyvinyltransferase, EC 1.1.1.25, 2.5.1.19, 2.7.1.71, 4.2.1.10, 4.2.3.4
   3-phosphoshikimic acid + phosphoenolpyruvate → 5-O-(1-carboxyvinyl)-3-phosphoshikimic acid + phosphate  (cytoplasm)
   Genes: RHTO_01057
   Rhea 21256; KEGG R03460; MetaNetX MNXR103226
   Note: Included by getModelFromHomology

83. chorismate synthase, EC 4.2.3.5
   5-O-(1-carboxyvinyl)-3-phosphoshikimic acid → chorismate + phosphate  (cytoplasm)
   Genes: RHTO_05784
   Rhea 21020; KEGG R01714; MetaNetX MNXR96709
   Note: Included by getModelFromHomology

84. anthranilate synthase, EC 4.1.3.27
   chorismate + L-glutamine → anthranilate + H+ + L-glutamate + pyruvate  (cytoplasm)
   Genes: RHTO_02730 and RHTO_02564
   Rhea 21732; KEGG R00986; MetaNetX MNXR95843
   Note: Included by getModelFromHomology

85. chorismate mutase, EC 5.4.99.5
   chorismate → prephenate  (cytoplasm)
   Genes: RHTO_03895
   Rhea 13897; KEGG R01715; MetaNetX MNXR96708
   Note: Included by getModelFromHomology

86. prephenate dehydratase, EC 4.2.1.51
   H+ + prephenate → CO2 + H2O + keto-phenylpyruvate  (cytoplasm)
   Genes: RHTO_03474
   Rhea 21648; MetaNetX MNXR126086
   Note: Included by getModelFromHomology

87. pyruvate kinase, EC 2.7.1.40
   ADP + H+ + phosphoenolpyruvate → ATP + pyruvate  (cytoplasm)
   Genes: RHTO_01610
   Rhea 18157; KEGG R00200; MetaNetX MNXR103371
   Note: Included by getModelFromHomology

88. phosphoserine phosphatase (L-serine), EC 3.1.3.3
   3-phospho-serine + H2O → L-serine + phosphate  (cytoplasm)
   Genes: RHTO_03868
   Rhea 21208; KEGG R00582; MetaNetX MNXR103260
   Note: Identified from homology, manual curation

89. cystathionine beta-synthase, EC 4.2.1.22
   L-homocysteine + L-serine → H2O + L-cystathionine  (cytoplasm)
   Genes: RHTO_00024
   Rhea 10112; KEGG R01290;R01289; MetaNetX MNXR97019;MNXR106903;MNXR138197;MNXR139033
   Note: Included by getModelFromHomology

90. cystathionine g-lyase, EC 4.4.1.1
   H2O + L-cystathionine → 2-oxobutanoate + ammonium + L-cysteine  (cytoplasm)
   Genes: RHTO_01498 or RHTO_02122
   Rhea 14005; KEGG R01001; MetaNetX MNXR97012;MNXR134246
   Note: Included by getModelFromHomology

91. cystathionine gamma-synthase, EC 2.5.1.48
   L-cysteine + O-acetyl-L-homoserine → acetate + H+ + L-cystathionine  (cytoplasm)
   Genes: RHTO_00815
   Rhea 30931; KEGG R03217; MetaNetX MNXR95637;MNXR134353
   Note: Included by getModelFromHomology

92. O-succinylhomoserine lyase (L-cysteine), EC 4.4.1.1
   L-cysteine + O-succinyl-L-homoserine → H+ + L-cystathionine + succinate  (cytoplasm)
   Genes: RHTO_00815 or RHTO_01498 or RHTO_02122
   Rhea 20397; KEGG R03260;R02508; MetaNetX MNXR104380;MNXR107552
   Note: Included by getModelFromHomology

93. L-serine deaminase, EC 4.3.1.17, 4.3.1.19
   L-serine → ammonium + pyruvate  (cytoplasm)
   Genes: RHTO_04169
   Rhea 19169; KEGG R00220;R00223; MetaNetX MNXR104339
   Note: Included by getModelFromHomology

94. phosphoglycerate mutase, EC 5.4.2.11
   3-phosphonato-D-glycerate(3-) → 2-phospho-D-glyceric acid  (cytoplasm)
   Genes: RHTO_04793 or RHTO_07535 or RHTO_07773
   Rhea 15901; KEGG R01518; MetaNetX MNXR102547
   Note: Included by getModelFromHomology

95. enolase, EC 4.2.1.11
   2-phospho-D-glyceric acid → H2O + phosphoenolpyruvate  (cytoplasm)
   Genes: RHTO_00323
   Rhea 10164; KEGG R00658; MetaNetX MNXR97932
   Note: Included by getModelFromHomology

96. transaldolase, EC 2.2.1.2
   glyceraldehyde 3-phosphate + sedoheptulose 7-phosphate → D-erythrose 4-phosphate + D-fructose 6-phosphate  (cytoplasm)
   Genes: RHTO_06955
   Rhea 17053; KEGG R01827; MetaNetX MNXR104715
   Note: Included by getModelFromHomology

97. transketolase 2, EC 2.2.1.1
   D-erythrose 4-phosphate + D-xylulose 5-phosphate → D-fructose 6-phosphate + glyceraldehyde 3-phosphate  (cytoplasm)
   Genes: RHTO_03248 or RHTO_03251
   Rhea 27626; KEGG R01830; MetaNetX MNXR104869
   Note: Included by getModelFromHomology

98. glutamine-fructose-6-phosphate transaminase, EC 2.6.1.16
   D-fructose 6-phosphate + L-glutamine → alpha-D-glucosamine 6-phosphate + L-glutamate  (cytoplasm)
   Genes: RHTO_02328 or RHTO_02329
   Rhea 13237; MetaNetX MNXR100107;MNXR106675
   Note: Included by getModelFromHomology

99. phosphofructokinase, EC 2.7.1.11
   ATP + D-fructose 6-phosphate → ADP + D-fructose 1,6-bisphosphate + H+  (cytoplasm)
   Genes: RHTO_00494
   Rhea 16109; MetaNetX MNXR102507
   Note: Included by getModelFromHomology

100. fructose-bisphosphatase, EC 3.1.3.11
   D-fructose 1,6-bisphosphate + H2O → D-fructose 6-phosphate + phosphate  (cytoplasm)
   Genes: RHTO_03046
   Rhea 11064; MetaNetX MNXR99465
   Note: Included by getModelFromHomology

101. fructose-bisphosphate aldolase, EC 4.1.2.13
   D-fructose 1,6-bisphosphate → dihydroxyacetone phosphate + glyceraldehyde 3-phosphate  (cytoplasm)
   Genes: RHTO_03043
   Rhea 14729; KEGG R01068; MetaNetX MNXR99459;MNXR124532
   Note: Included by getModelFromHomology

102. triose-phosphate isomerase, EC 5.3.1.1
   dihydroxyacetone phosphate → glyceraldehyde 3-phosphate  (cytoplasm)
   Genes: RHTO_01329
   Rhea 18585; KEGG R01015; MetaNetX MNXR104918
   Note: Included by getModelFromHomology

103. phosphoribosylpyrophosphate amidotransferase, EC 2.4.2.14
   H2O + L-glutamine + PRPP → 5-phosphoribosylamine + diphosphate + L-glutamate  (cytoplasm)
   Genes: RHTO_02924
   Rhea 14905; KEGG R01072; MetaNetX MNXR100287
   Note: Included by getModelFromHomology

104. transketolase 1, EC 2.2.1.1
   D-xylulose 5-phosphate + ribose-5-phosphate → glyceraldehyde 3-phosphate + sedoheptulose 7-phosphate  (cytoplasm)
   Genes: RHTO_03248 or RHTO_03251
   KEGG R01641; MetaNetX MNXR104868;MNXR107105
   Note: Included by getModelFromHomology

105. phosphofructokinase (s7p), EC 2.7.1.11
   ATP + sedoheptulose 7-phosphate → ADP + H+ + sedoheptulose 1,7-bisphosphate  (cytoplasm)
   Genes: RHTO_00494
   Rhea 31443; KEGG R01843; MetaNetX MNXR102510
   Note: Included by getModelFromHomology

106. sedoheptulose 1,7-bisphosphate D-glyceraldehyde-3-phosphate-lyase, EC 4.1.2.13
   sedoheptulose 1,7-bisphosphate → D-erythrose 4-phosphate + dihydroxyacetone phosphate  (cytoplasm)
   Genes: RHTO_03043
   Rhea 30167; KEGG R01829; MetaNetX MNXR99461
   Note: Included by getModelFromHomology

107. sedoheptulose bisphosphatase, EC 3.1.3.37
   sedoheptulose 1,7-bisphosphate → phosphate + sedoheptulose 7-phosphate  (cytoplasm)
   Genes: RHTO_05036
   Rhea 17461; KEGG R01845; MetaNetX MNXR104279
   Note: Included by getModelFromHomology

108. ribulose 5-phosphate 3-epimerase, EC 5.1.3.1
   D-ribulose 5-phosphate → D-xylulose 5-phosphate  (cytoplasm)
   Genes: RHTO_05984
   Rhea 13677; KEGG R01529; MetaNetX MNXR104083
   Note: Included by getModelFromHomology

109. S-adenosyl-methionine delta-24-sterol-c-methyltransferase, EC 2.1.1.41
   S-adenosyl-L-methionine + zymosterol → fecosterol + H+ + S-adenosyl-L-homocysteine  (cytoplasm)
   Genes: RHTO_00856
   Rhea 21128; KEGG R04427; MetaNetX MNXR104270
   Note: Included by getModelFromHomology

110. C-8 sterol isomerase, EC 5.-.-.-
   fecosterol → episterol  (cytoplasm)
   Genes: RHTO_02709
   Rhea 33435; KEGG R07497; MetaNetX MNXR96432
   Note: Included by getModelFromHomology

111. C-5 sterol desaturase, EC 1.14.19.20
   episterol + H+ + NADPH + oxygen → ergosta-5,7,24(28)-trien-3beta-ol + 2 H2O + NADP(+)  (cytoplasm)
   Genes: RHTO_05229
   Rhea 33463; MetaNetX MNXR126641;MNXR137205
   Note: Included by getModelFromHomology

112. C-22 sterol desaturase (NADP), EC 1.14.19.41
   ergosta-5,7,24(28)-trien-3beta-ol + H+ + NADPH + oxygen → ergosta-5,7,22,24(28)-tetraen-3beta-ol + 2 H2O + NADP(+)  (cytoplasm)
   Genes: RHTO_01252
   Rhea 33467; KEGG R07506; MetaNetX MNXR111127;MNXR123636
   Note: Included by getModelFromHomology

113. isopentenyl-diphosphate D-isomerase, EC 5.3.3.2
   isopentenyl diphosphate → prenyl diphosphate(3-)  (cytoplasm)
   Genes: RHTO_05138
   Rhea 23284; KEGG R01123; MetaNetX MNXR100796
   Note: Included by getModelFromHomology

114. mevalonate kinase (ctp), EC 2.7.1.36
   (R)-mevalonate + CTP → (R)-5-phosphomevalonic acid + CDP + H+  (cytoplasm)
   Genes: RHTO_02122
   MetaNetX MNXR101496;MNXR142353
   Note: Identified by MENECO to produce biomass components

115. nucleoside diphosphate kinase, EC 2.7.4.6
   ATP + CDP → ADP + CTP  (cytoplasm)
   Genes: RHTO_03292
   Rhea 25237; KEGG R00570; MetaNetX MNXR101936
   Note: Included by getModelFromHomology

116. mevalonate kinase (gtp), EC 2.7.1.36
   (R)-mevalonate + GTP → (R)-5-phosphomevalonic acid + GDP + H+  (cytoplasm)
   Genes: RHTO_02122
   MetaNetX MNXR101497;MNXR142352
   Note: Identified by MENECO to produce biomass components

117. mevalonate kinase (UTP), EC 2.7.1.36
   (R)-mevalonate + UTP → (R)-5-phosphomevalonic acid + H+ + UDP  (cytoplasm)
   Genes: RHTO_02122
   MetaNetX MNXR101498;MNXR142351
   Note: Identified by MENECO to produce biomass components

118. homoserine O-trans-acetylase, EC 2.3.1.31
   acetyl-CoA + L-homoserine → CoA + O-acetyl-L-homoserine  (cytoplasm)
   Genes: RHTO_04917
   Rhea 13701; KEGG R01776; MetaNetX MNXR100736
   Note: Included by getModelFromHomology

119. O-acetylhomoserine (thiol)-lyase, EC 2.5.1.47, 2.5.1.49
   methanethiol + O-acetyl-L-homoserine → acetate + H+ + L-methionine  (cytoplasm)
   Genes: RHTO_02616
   Rhea 10048; KEGG R00651; MetaNetX MNXR95634
   Note: Included by getModelFromHomology

120. O-acetylhomoserine (thiol)-lyase, EC 2.5.1.47, 2.5.1.49
   hydrogen sulfide + O-acetyl-L-homoserine → acetate + H+ + L-homocysteine  (cytoplasm)
   Genes: RHTO_02616
   Rhea 27822; KEGG R01287; MetaNetX MNXR95631;MNXR138035
   Note: Included by getModelFromHomology

121. 2-oxo-4-methyl-3-carboxypentanoate decarboxylation, EC 2.6.1.42
   (2S)-2-isopropyl-3-oxosuccinate + H+ → 4-methyl-2-oxopentanoate + CO2  (mitochondrion)
   Genes: RHTO_08045
   Rhea 25078; KEGG R01652; MetaNetX MNXR102180
   Note: Included by getModelFromHomology

122. 3',5'-bisphosphate nucleotidase, EC 3.1.3.7
   adenosine 3',5'-bismonophosphate + H2O → AMP + phosphate  (cytoplasm)
   Genes: RHTO_03653
   Rhea 10040; KEGG R00188; MetaNetX MNXR96321
   Note: Included by getModelFromHomology

123. acetolactate synthase, EC 2.2.1.6
   H+ + 2 pyruvate → 2-acetyllactic acid + CO2  (mitochondrion)
   Genes: (RHTO_03988 and RHTO_03298) or RHTO_03298
   Rhea 20501; KEGG R00006; MetaNetX MNXR106335
   Note: Included by getModelFromHomology

124. acetohydroxy acid isomeroreductase, EC 1.1.1.86
   2-acetyllactic acid + H+ + NADPH → (R)-2,3-dihydroxy-3-methylbutanoate + NADP(+)  (mitochondrion)
   Genes: RHTO_04566
   KEGG R03051; MetaNetX MNXR107913
   Note: Included by getModelFromHomology

125. dihydroxy-acid dehydratase (2,3-dihydroxy-3-methylbutanoate), EC 4.2.1.9
   (R)-2,3-dihydroxy-3-methylbutanoate → 3-methyl-2-oxobutanoate + H2O  (mitochondrion)
   Genes: RHTO_06694 or RHTO_08062
   Rhea 24809;20936; KEGG R04441;R01209; MetaNetX MNXR97358;MNXR106867
   Note: Included by getModelFromHomology

126. aldehyde dehydrogenase (acetylaldehyde, NADP), EC 1.2.1.5
   acetaldehyde + H2O + NADP(+) → acetate + 2 H+ + NADPH  (mitochondrion)
   Genes: RHTO_02062 or RHTO_04310 or RHTO_04425 or RHTO_05838
   Rhea 25298; KEGG R00711; MetaNetX MNXR95750
   Note: Included by getModelFromHomology

127. acetyl-CoA synthetase, EC 6.2.1.1
   acetate + ATP + CoA → acetyl-CoA + AMP + diphosphate  (mitochondrion)
   Genes: RHTO_08027
   Rhea 23176; KEGG R00235; MetaNetX MNXR95413
   Note: Included by getModelFromHomology

128. acetyl-CoA C-acetyltransferase, EC 2.3.1.9
   2 acetyl-CoA → acetoacetyl-CoA + CoA  (mitochondrion)
   Genes: RHTO_02048
   Rhea 21036; KEGG R00238; MetaNetX MNXR95194
   Note: Included by getModelFromHomology

129. hydroxymethylglutaryl CoA synthase, EC 2.3.3.10
   acetoacetyl-CoA + acetyl-CoA + H2O → 3-hydroxy-3-methylglutaryl-CoA + CoA + H+  (mitochondrion)
   Genes: RHTO_02305
   Rhea 10188; KEGG R01978; MetaNetX MNXR100660;MNXR107257
   Note: Included by getModelFromHomology

130. citrate synthase, EC 2.3.3.1
   acetyl-CoA + H2O + oxaloacetate → citrate + CoA + H+  (mitochondrion)
   Genes: RHTO_06406
   Rhea 16845; KEGG R00351; MetaNetX MNXR96920
   Note: Manual curation

131. citrate to cis-aconitate(3-), EC 4.2.1.3
   citrate → cis-aconitate + H2O  (mitochondrion)
   Genes: RHTO_00539 or RHTO_08030
   Rhea 10228; KEGG R01325; MetaNetX MNXR95386
   Note: Included by getModelFromHomology

132. cis-aconitate(3-) to isocitrate, EC 4.2.1.3
   cis-aconitate + H2O → isocitrate  (mitochondrion)
   Genes: RHTO_00539 or RHTO_08030
   Rhea 22144; KEGG R01900; MetaNetX MNXR95387;MNXR115664
   Note: Included by getModelFromHomology

133. isocitrate dehydrogenase (NAD+), EC 1.1.1.41
   isocitrate + NAD → 2-oxoglutarate + CO2 + NADH  (mitochondrion)
   Genes: RHTO_01289 or RHTO_01290
   Rhea 23632; KEGG R00709; MetaNetX MNXR100782;MNXR115984
   Note: Manual curation

134. isoleucine transaminase, EC 2.6.1.42
   2-oxoglutarate + L-isoleucine → (S)-3-methyl-2-oxopentanoate + L-glutamate  (mitochondrion)
   Genes: RHTO_08045
   Rhea 24801; KEGG R02199; MetaNetX MNXR96228
   Note: Included by getModelFromHomology

135. acteylornithine transaminase, EC 2.6.1.11
   2-acetamido-5-oxopentanoate + L-glutamate → 2-oxoglutarate + N(2)-acetyl-L-ornithine  (mitochondrion)
   Genes: RHTO_07003
   Rhea 18049; KEGG R02283; MetaNetX MNXR95388
   Note: Included by getModelFromHomology

136. L-erythro-4-hydroxyglutamate:2-oxoglutarate aminotransferase, EC 2.6.1.1
   2-oxoglutarate + erythro-4-hydroxy-L-glutamic acid → 4-hydroxy-2-oxoglutarate + L-glutamate  (mitochondrion)
   Genes: RHTO_01027
   MetaNetX MNXR97908
   Note: Included by getModelFromHomology

137. aspartate transaminase, EC 2.6.1.1
   L-glutamate + oxaloacetate → 2-oxoglutarate + L-aspartate  (mitochondrion)
   Genes: RHTO_01027
   Rhea 21824; KEGG R00355; MetaNetX MNXR96079
   Note: Included by getModelFromHomology